One subsystem of AGORA 1.03 Bacteroides coprophilus DSM 18228, a genome-scale metabolic model of Bacteroides coprophilus DSM 18228: 105 reactions and 42 genes.

- meso-2,6-Diaminoheptanedioate [extracellular space] + H+ [extracellular space] ⇌ meso-2,6-Diaminoheptanedioate [cytosol] + H+ [cytosol]. meso-2,6-Diaminoheptanedioate transport via proton symport, reversible, no gene assigned.
- 2-Oxobutanoate [extracellular space] + H+ [extracellular space] ⇌ 2-Oxobutanoate [cytosol] + H+ [cytosol]. 2-Oxobutanoate transport via proton symport, reversible, no gene assigned.
- 4-hydroxybenzoate [extracellular space] + H+ [extracellular space] ⇌ 4-hydroxybenzoate [cytosol] + H+ [cytosol]. 4-Hydroxybenzoate transport via proton symport, no gene assigned.
- N-acetyl-D-glucosamine [extracellular space] + H+ [extracellular space] ⇌ N-acetyl-D-glucosamine [cytosol] + H+ [cytosol]. acgam[c] transport via proton symport, no gene assigned.
- acetate [extracellular space] + H+ [extracellular space] ⇌ acetate [cytosol] + H+ [cytosol]. Acetate Reversible Transport via Proton Symport, no gene assigned.
- Adenine [extracellular space] + H+ [extracellular space] ⇌ Adenine [cytosol] + H+ [cytosol]. adenine transport in via proton symport, reversible, no gene assigned.
- Adenosine [extracellular space] + H+ [extracellular space] ⇌ Adenosine [cytosol] + H+ [cytosol]. Adenosine Transport Cnt3, encoded by 547042.5.peg.555.
- Adenosylcobalamin [extracellular space] + ATP [cytosol] + H2O [cytosol] → Adenosylcobalamin [cytosol] + ADP [cytosol] + H+ [cytosol] + phosphate [cytosol]. Adenosylcobalamin transport via ABC system, encoded by 547042.5.peg.2908 and 547042.5.peg.2909.
- L-alanine [extracellular space] + H+ [extracellular space] ⇌ L-alanine [cytosol] + H+ [cytosol]. L-Alanine Reversible Transport via Proton Symport, no gene assigned.
- L-argininium(1+) [extracellular space] + H+ [extracellular space] ⇌ L-argininium(1+) [cytosol] + H+ [cytosol]. L-arganine reversible transport via proton symport, no gene assigned.
- L-asparagine [extracellular space] + H+ [extracellular space] ⇌ L-asparagine [cytosol] + H+ [cytosol]. L-asparagine reversible transport via proton symport, no gene assigned.
- ATP [cytosol] + Biotin [extracellular space] + H2O [cytosol] → ADP [cytosol] + Biotin [cytosol] + H+ [cytosol] + phosphate [cytosol]. Biotin transport via ABC system, no gene assigned.
- ATP [cytosol] + calcium(2+) [extracellular space] + H2O [cytosol] → ADP [cytosol] + calcium(2+) [cytosol] + H+ [cytosol] + phosphate [cytosol]. calcium transport via ABC system (EC 3.6.3, 3.6.3.8), no gene assigned.
- ATP [cytosol] + Cob(I)alamin [extracellular space] + H2O [cytosol] → ADP [cytosol] + Cob(I)alamin [cytosol] + H+ [cytosol] + phosphate [cytosol]. Cob(1)alamin transport via ABC system (EC 3.6.3.33), encoded by 547042.5.peg.2908 and 547042.5.peg.2909.
- ATP [cytosol] + Cob(II)alamin [extracellular space] + H2O [cytosol] → ADP [cytosol] + Cob(II)alamin [cytosol] + H+ [cytosol] + phosphate [cytosol]. Cob(II)alamin transport via ABC system, encoded by 547042.5.peg.2908 and 547042.5.peg.2909.
- ATP [cytosol] + Cadmium [cytosol] + H2O [cytosol] → ADP [cytosol] + Cadmium [extracellular space] + H+ [cytosol] + phosphate [cytosol]. cadmium transport out via ABC system (EC 3.6.3.3, 3.6.3.46), encoded by 547042.5.peg.666.
- Cadmium [cytosol] + H+ [extracellular space] + potassium [extracellular space] ⇌ Cadmium [extracellular space] + H+ [cytosol] + potassium [cytosol]. cadmium transport out via antiport, reversible, encoded by 547042.5.peg.2594.
- potassium [extracellular space] ⇌ potassium [cytosol]. potassium transport via uniport reversible (facilitated diffusion), encoded by 547042.5.peg.3010.
- H+ [extracellular space] + potassium [cytosol] → H+ [cytosol] + potassium [extracellular space]. potassium proton antiporter irreversible, encoded by 547042.5.peg.1968 or 547042.5.peg.40 or 547042.5.peg.585.
- ATP [cytosol] + H2O [cytosol] + potassium [extracellular space] → ADP [cytosol] + H+ [extracellular space] + potassium [cytosol] + phosphate [cytosol]. H+/K+ Gastric/Non-Gastric P-ATPase And ABC ATPase (EC 3.6.3.10, 3.6.3.12), encoded by 547042.5.peg.36 and 547042.5.peg.37 and 547042.5.peg.38.
- H+ [extracellular space] + potassium [extracellular space] + Zinc [cytosol] ⇌ H+ [cytosol] + potassium [cytosol] + Zinc [extracellular space]. Zinc transport out via antiport, encoded by 547042.5.peg.2594.
- ATP [cytosol] + H2O [cytosol] + Zinc [extracellular space] → ADP [cytosol] + H+ [cytosol] + phosphate [cytosol] + Zinc [cytosol]. zinc transport via ABC system (EC 3.6.3.5), encoded by 547042.5.peg.1855 and 547042.5.peg.1856 and 547042.5.peg.1984.
- ATP [cytosol] + cellobiose [extracellular space] + H2O [cytosol] → ADP [cytosol] + cellobiose [cytosol] + H+ [cytosol] + phosphate [cytosol]. Cellobiose transport via ATP transporter, no gene assigned.
- ATP [cytosol] + L-cysteinylglycine [extracellular space] + H2O [cytosol] → ADP [cytosol] + L-cysteinylglycine [cytosol] + H+ [cytosol] + phosphate [cytosol]. L-cysteinylglycine transport via ABC system, no gene assigned.
- chorismate [extracellular space] + H+ [extracellular space] ⇌ chorismate [cytosol] + H+ [cytosol]. chorismate transport in/out via proton symport, no gene assigned.
- ATP [cytosol] + N,N-diacetylchitobiose [extracellular space] + H2O [cytosol] → ADP [cytosol] + N,N-diacetylchitobiose [cytosol] + H+ [cytosol] + phosphate [cytosol]. Chitobiose transport via ABC system, no gene assigned.
- CO2 [extracellular space] ⇌ CO2 [cytosol]. CO2 Transporter via Diffusion, no gene assigned.
- Co2+ [cytosol] ⇌ Co2+ [extracellular space]. cobalt transport in/out via permease (no H+), encoded by 547042.5.peg.2543.
- chromate [cytosol] + H+ [extracellular space] ⇌ chromate [extracellular space] + H+ [cytosol]. chromate transport out via proton antiport, encoded by 547042.5.peg.2786 and 547042.5.peg.2787.
- cytosine [extracellular space] + H+ [extracellular space] → cytosine [cytosol] + H+ [cytosol]. cytosine transport in via proton symport, no gene assigned.
- L-cysteine [extracellular space] + H+ [extracellular space] ⇌ L-cysteine [cytosol] + H+ [cytosol]. L-cysteine reversible transport via proton symport, no gene assigned.
- Cytidine [extracellular space] + H+ [extracellular space] ⇌ Cytidine [cytosol] + H+ [cytosol]. Cytidine Transport in via Proton Symport, Reversible, encoded by 547042.5.peg.555.
- 2-deoxyadenosine [extracellular space] + H+ [extracellular space] ⇌ 2-deoxyadenosine [cytosol] + H+ [cytosol]. deoxyadenosine transport in via proton symport reversible, encoded by 547042.5.peg.555.
- Deoxycytidine [extracellular space] + H+ [extracellular space] ⇌ Deoxycytidine [cytosol] + H+ [cytosol]. deoxycytidine transport in via proton symport reversible, encoded by 547042.5.peg.555.
- laurate [extracellular space] ⇌ laurate [cytosol]. Fatty acid (dodecanoate) transport via facilitated irreversible diffusion, no gene assigned.
- Deoxyguanosine [extracellular space] + H+ [extracellular space] → Deoxyguanosine [cytosol] + H+ [cytosol]. deoxyguanosine transport in via proton symport, encoded by 547042.5.peg.555.
- Deoxyinosine [extracellular space] + H+ [extracellular space] → Deoxyinosine [cytosol] + H+ [cytosol]. deoxyinosine transport in via proton symport, encoded by 547042.5.peg.555.
- Deoxyuridine [extracellular space] + H+ [extracellular space] → Deoxyuridine [cytosol] + H+ [cytosol]. deoxyuridine transport in via proton symport, encoded by 547042.5.peg.555.
- H+ [extracellular space] + (R)-lactate [extracellular space] ⇌ H+ [cytosol] + (R)-lactate [cytosol]. D-Lactate Transport via Proton Symport, no gene assigned.
- ATP [cytosol] + Fe2+ [extracellular space] + H2O [cytosol] → ADP [cytosol] + Fe2+ [cytosol] + H+ [cytosol] + phosphate [cytosol]. iron (II) transport via ABC system, encoded by 547042.5.peg.580.
- ATP [cytosol] + Fe3+ [extracellular space] + H2O [cytosol] → ADP [cytosol] + Fe3+ [cytosol] + H+ [cytosol] + phosphate [cytosol]. iron (III) transport via ABC system (EC 3.6.3.30), no gene assigned.
- ATP [cytosol] + 2 Citrate [extracellular space] + Fe3+ [extracellular space] + H2O [cytosol] → ADP [cytosol] + 2 Citrate [cytosol] + Fe3+ [cytosol] + H+ [cytosol] + phosphate [cytosol]. iron (III) dicitrate transport via ABC system, encoded by 547042.5.peg.1580.
- ATP [cytosol] + Folate [extracellular space] + H2O [cytosol] → ADP [cytosol] + Folate [cytosol] + H+ [cytosol] + phosphate [cytosol]. Folate transport via ECF transporter, no gene assigned.
- Formate [extracellular space] + H+ [extracellular space] ⇌ Formate [cytosol] + H+ [cytosol]. formate transport in via proton symport, no gene assigned.
- galactitol [extracellular space] + Phosphoenolpyruvate [cytosol] → Galactitol 1-phosphate [cytosol] + pyruvate [cytosol]. Galactitol transport via PEP:Pyr PTS, encoded by 547042.5.peg.3025.
- glycolaldehyde [extracellular space] ⇌ glycolaldehyde [cytosol]. Glycoaldehydye reversible transport, no gene assigned.
- ATP [cytosol] + D-glucose [extracellular space] + H2O [cytosol] → ADP [cytosol] + D-glucose [cytosol] + H+ [cytosol] + phosphate [cytosol]. D-glucose transport via ABC system (EC 3.6.3.17), no gene assigned.
- Glycine [extracellular space] + H+ [extracellular space] ⇌ Glycine [cytosol] + H+ [cytosol]. Glycine Reversible Transport via Proton Symport, no gene assigned.
- Guanosine [extracellular space] + H+ [extracellular space] ⇌ Guanosine [cytosol] + H+ [cytosol]. Guanosine Transport in via Proton Symport Reversible, encoded by 547042.5.peg.555.
- Guanine [extracellular space] ⇌ Guanine [cytosol]. Transport of Guanine, no gene assigned.
- H2O [extracellular space] ⇌ H2O [cytosol]. H2O Transport via Diffusion, no gene assigned.
- Hydrogen sulfide [extracellular space] ⇌ Hydrogen sulfide [cytosol]. h2s transport (diffusion), no gene assigned.
- Hydrogen [cytosol] ⇌ Hydrogen [extracellular space]. hydrogen transport, no gene assigned.
- Hexadecanoate (n-C16:0) [extracellular space] ⇌ Hexadecanoate (n-C16:0) [cytosol]. Fatty Acid Transport via Diffusion, no gene assigned.
- ATP [cytosol] + H2O [cytosol] + Protoheme [extracellular space] → ADP [cytosol] + H+ [cytosol] + Protoheme [cytosol] + phosphate [cytosol]. Heme transport via ABC system (EC 3.6.3.41), no gene assigned.
- ATP [cytosol] + H2O [cytosol] + Hg2+ [cytosol] → ADP [cytosol] + H+ [cytosol] + Hg2+ [extracellular space] + phosphate [cytosol]. Mercury (Hg+2) ABC transporter, encoded by 547042.5.peg.666.
- Hypoxanthine [extracellular space] → Hypoxanthine [cytosol]. Hypoxanthine transport irreversible, encoded by 547042.5.peg.3018.
- H+ [extracellular space] + Inosine [extracellular space] ⇌ H+ [cytosol] + Inosine [cytosol]. Inosine Transport in via Proton Symport, Reversible, encoded by 547042.5.peg.555.
- H+ [extracellular space] + Isobutyrate, 2-Methylpropanoate [extracellular space] ⇌ H+ [cytosol] + Isobutyrate, 2-Methylpropanoate [cytosol]. Isobutyrate transport via proton symport, no gene assigned.
- H+ [extracellular space] + Isocaproate [extracellular space] ⇌ H+ [cytosol] + Isocaproate [cytosol]. Isocaproate transport via proton symport, no gene assigned.
- H+ [extracellular space] + Isovalerate, 3-Methylbutanoate [extracellular space] ⇌ H+ [cytosol] + Isovalerate, 3-Methylbutanoate [cytosol]. Isovalerate transport via proton symport, no gene assigned.
- ATP [cytosol] + H2O [cytosol] + Lactose [extracellular space] → ADP [cytosol] + H+ [cytosol] + Lactose [cytosol] + phosphate [cytosol]. lactose transport via ABC system (import), no gene assigned.
- H+ [extracellular space] + L-leucine [extracellular space] ⇌ H+ [cytosol] + L-leucine [cytosol]. L-leucine reversible transport via proton symport, no gene assigned.
- H+ [extracellular space] + L-lysinium(1+) [cytosol] ⇌ H+ [cytosol] + L-lysinium(1+) [extracellular space]. L-lysine transport out via proton antiport reversible, encoded by 547042.5.peg.2791.
- ATP [cytosol] + H2O [cytosol] + Maltose [extracellular space] → ADP [cytosol] + H+ [cytosol] + Maltose [cytosol] + phosphate [cytosol]. maltose transport via ABC system (EC 3.6.3.19), no gene assigned.
- ATP [cytosol] + H2O [cytosol] + mannotriose (beta-1,4) [extracellular space] → ADP [cytosol] + H+ [cytosol] + mannotriose (beta-1,4) [cytosol] + phosphate [cytosol]. mannotriose transport via ABC transporter, no gene assigned.
- ATP [cytosol] + H2O [cytosol] + D-Mannose [extracellular space] → ADP [cytosol] + H+ [cytosol] + D-Mannose [cytosol] + phosphate [cytosol]. mannose transport via ABC transporter, no gene assigned.
- L-Methionine Sulfoxide + Reduced thioredoxin ⇌ H2O + L-methionine + Oxidized thioredoxin in the cytosol. L-methionine-S-oxide reductase, reversible, encoded by 547042.5.peg.2868.
- H+ [extracellular space] + Mn2+ [extracellular space] → H+ [cytosol] + Mn2+ [cytosol]. manganese transport in via proton symport, encoded by 547042.5.peg.637.
- H+ [cytosol] + Nicotinate [cytosol] ⇌ H+ [extracellular space] + Nicotinate [extracellular space]. Nicotinic acid transport by proton symport reversible, no gene assigned.
- H+ [extracellular space] + Sodium [cytosol] ⇌ H+ [cytosol] + Sodium [extracellular space]. Sodium Proton Antiporter (H:Na Is 1:1), encoded by 547042.5.peg.1906 or 547042.5.peg.1906.
- H+ [cytosol] + Nicotinamide [cytosol] ⇌ H+ [extracellular space] + Nicotinamide [extracellular space]. Nicotinamide transport by proton symport reversible, no gene assigned.
- Ammonium [extracellular space] ⇌ Ammonium [cytosol]. Transport of Ammonium ion, no gene assigned.
- O2 [extracellular space] ⇌ O2 [cytosol]. O2 Transport (Diffusion), no gene assigned.
- octadecanoate (n-C18:0) [extracellular space] ⇌ octadecanoate (n-C18:0) [cytosol]. Fatty Acid Transport via Diffusion, no gene assigned.
- octadecenoate (n-C18:1) [extracellular space] ⇌ octadecenoate (n-C18:1) [cytosol]. Fatty Acid Transport via Diffusion, no gene assigned.
- Ornithine [extracellular space] ⇌ Ornithine [cytosol]. ornithine transport via diffusion (extracellular to periplasm), no gene assigned.
- ATP [cytosol] + H2O [cytosol] + Lead [cytosol] → ADP [cytosol] + H+ [cytosol] + Lead [extracellular space] + phosphate [cytosol]. Lead (Pb+2) ABC transporter, encoded by 547042.5.peg.666.
- ATP [cytosol] + H2O [cytosol] + phosphate [extracellular space] → ADP [cytosol] + H+ [cytosol] + 2 phosphate [cytosol]. phosphate transport via ABC system (EC 3.6.3.27), encoded by 547042.5.peg.1236 and 547042.5.peg.1237 and 547042.5.peg.1238 and 547042.5.peg.1239.
- H+ [extracellular space] + phosphate [extracellular space] ⇌ H+ [cytosol] + phosphate [cytosol]. Transport of Orthophosphate, encoded by 547042.5.peg.2261.
- 3 Sodium [extracellular space] + phosphate [extracellular space] → 3 Sodium [cytosol] + phosphate [cytosol]. PIt7ir, encoded by 547042.5.peg.2162.
- H+ [cytosol] + propionate [cytosol] ⇌ H+ [extracellular space] + propionate [extracellular space]. Propionate transport via proton symport reversible, no gene assigned.
- H+ [cytosol] + Diphosphate [cytosol] → H+ [extracellular space] + Diphosphate [extracellular space]. Diphosphate export via proton symport, encoded by 547042.5.peg.2261.
- ATP [cytosol] + H2O [cytosol] + Putrescine [extracellular space] → ADP [cytosol] + H+ [cytosol] + phosphate [cytosol] + Putrescine [cytosol]. Putrescine-ABC transport (EC 3.6.3.31), encoded by 547042.5.peg.1950 and 547042.5.peg.1951 and 547042.5.peg.1952 and 547042.5.peg.1953.
- Pyridoxal [extracellular space] ⇌ Pyridoxal [cytosol]. Transport of Pyridoxal, no gene assigned.
- ATP [cytosol] + H2O [cytosol] + Raffinose [extracellular space] → ADP [cytosol] + H+ [cytosol] + phosphate [cytosol] + Raffinose [cytosol]. raffinose transport via ABC system (import), no gene assigned.
- H+ [extracellular space] + L-serine [extracellular space] ⇌ H+ [cytosol] + L-serine [cytosol]. L-serine reversible transport via proton symport, no gene assigned.
- H+ [extracellular space] + sulfate [extracellular space] ⇌ H+ [cytosol] + sulfate [cytosol]. sulfate transport in via proton symport, encoded by 547042.5.peg.2013 or 547042.5.peg.237.
- ATP [cytosol] + H2O [cytosol] + Spermidine [extracellular space] → ADP [cytosol] + H+ [cytosol] + phosphate [cytosol] + Spermidine [cytosol]. spermidine transport via ABC system (EC 3.6.3.31), encoded by 547042.5.peg.1950 and 547042.5.peg.1951 and 547042.5.peg.1952 and 547042.5.peg.1953.
- ATP [cytosol] + H2O [cytosol] + Stachyose [extracellular space] → ADP [cytosol] + H+ [cytosol] + phosphate [cytosol] + Stachyose [cytosol]. stachyose transport via ABC system (import), no gene assigned.
- H+ [extracellular space] + Succinate [extracellular space] ⇌ H+ [cytosol] + Succinate [cytosol]. succinate transport via proton symport, no gene assigned.
- H+ [extracellular space] + Sucrose [extracellular space] → H+ [cytosol] + Sucrose [cytosol]. sucrose transport in via proton symport, no gene assigned.
- H+ [extracellular space] + Thymidine [extracellular space] ⇌ H+ [cytosol] + Thymidine [cytosol]. Thymidine Transport in via Proton Symport Reversible, encoded by 547042.5.peg.555.
- H+ [extracellular space] + L-threonine [extracellular space] ⇌ H+ [cytosol] + L-threonine [cytosol]. L-threonine reversible transport via proton symport, no gene assigned.
- tetradecanoate (n-C14:0) [extracellular space] ⇌ tetradecanoate (n-C14:0) [cytosol]. Tetradecanoate (Transport), no gene assigned.
- H+ [extracellular space] + uracil [extracellular space] → H+ [cytosol] + uracil [cytosol]. uracil transport in via proton symport, no gene assigned.
- Urea [extracellular space] ⇌ Urea [cytosol]. Urea Transport via Facilitate Diffusion, no gene assigned.
- H+ [extracellular space] + Uridine [extracellular space] ⇌ H+ [cytosol] + Uridine [cytosol]. Uridine Transport in via Proton Symport Reversible, encoded by 547042.5.peg.555.
- H+ [extracellular space] + L-valine [extracellular space] ⇌ H+ [cytosol] + L-valine [cytosol]. L-valine reversible transport via proton symport, no gene assigned.
- H+ [extracellular space] + Xanthine [extracellular space] → H+ [cytosol] + Xanthine [cytosol]. xanthine transport in via proton symport, encoded by 547042.5.peg.2081.
- Chloride [extracellular space] ⇌ Chloride [cytosol]. Major Facilitator(MFS) TCDB:2.A.1.14.6, encoded by 547042.5.peg.2835 or 547042.5.peg.661.
- ATP [cytosol] + Cu2+ [extracellular space] + H2O [cytosol] → ADP [cytosol] + Cu2+ [cytosol] + H+ [cytosol] + phosphate [cytosol]. Copper transport via ABC system (EC 3.6.3.4), encoded by 547042.5.peg.666.
- ATP [cytosol] + Cu2+ [cytosol] + H2O [cytosol] → ADP [cytosol] + Cu2+ [extracellular space] + H+ [cytosol] + phosphate [cytosol]. Copper export via ATPase (EC 3.6.3, 3.6.3.4), encoded by 547042.5.peg.666.
- ATP [cytosol] + H2O [cytosol] + magnesium [extracellular space] → ADP [cytosol] + H+ [cytosol] + magnesium [cytosol] + phosphate [cytosol]. magnesium transport via ABC system (EC 3.6.3.2), no gene assigned.
- magnesium [cytosol] ⇌ magnesium [extracellular space]. magnesium transport in/out via permease (no H+), encoded by 547042.5.peg.1963 or 547042.5.peg.2543.

Subsystem: Transport, extracellular